Glycerophospholipid metabolism in Helicobacter pylori GAM252T (part 1 of 2)
Subsystem of AGORA2 Helicobacter pylori GAM252T, a genome-scale metabolic model of Helicobacter pylori GAM252T, version 2.01. It holds 148 reactions and 33 genes.
Reactions are grouped by the subsystem they have in other AGORA2 strains.

- S-Adenosyl-L-homocysteine + H2O => Adenine + S-Ribosyl-L-homocysteine in the cytoplasm. S-adenosylhomocysteine nucleosidase (EC 3.2.2.9), no gene assigned.
- 14-methyl-hexa-decanoyl-ACP + CoA <=> acyl carrier protein + fa12coa,Anteiso-C17:0 CoA Anteisoheptadecanoyl-CoA in the cytoplasm. 14-methyl-hexa-decanoyl-ACP[acyl-carrier-protein] transferase (EC 2.3.1.180), encoded by HMPREF1414_RS08580 or WP_001950207.1.
- 2-methylbutanoyl-CoA(4-) + acyl carrier protein <=> 2-methylbutanoyl-ACP,2-methylbutyryl-ACP + CoA in the cytoplasm. 2-methylbutanoyl-CoA[acyl-carrier-protein] transferase (EC 2.3.1.180), encoded by WP_001950207.1 or HMPREF1414_RS08580.
- 12-methyl-tetra-decanoyl-ACP + CoA <=> acyl carrier protein + fa4coa,Anteiso-C15:0 CoA Anteisopentadecanoyl-CoA in the cytoplasm. 12-methyl-tetra-decanoyl-ACP[acyl-carrier-protein] transferase (EC 2.3.1.180), encoded by WP_001950207.1 or HMPREF1414_RS08580.
- acyl carrier protein + isobutyryl-CoA(4-) <=> 2-methylpropionyl-ACP,isobutyryl-ACP + CoA in the cytoplasm. 2-methylpropionyl-CoA[acyl-carrier-protein] transferase (EC 2.3.1.180), encoded by HMPREF1414_RS08580 or WP_001950207.1.
- 14-methyl-pentadecanoyl-ACP + CoA <=> acyl carrier protein + fa6coa,Iso-C16:0 CoA Isohexadecanoyl-CoA in the cytoplasm. 14-methyl-pentadecanoyl-ACP[acyl-carrier-protein] transferase (EC 2.3.1.180), encoded by WP_001950207.1 or HMPREF1414_RS08580.
- 15-methyl-hexa-decanoyl-ACP + CoA <=> acyl carrier protein + fa11coa, Iso-C17:0 CoA Isoheptadecanoyl-CoA in the cytoplasm. 15-methyl-hexa-decanoyl-ACP[acyl-carrier-protein] transferase (EC 2.3.1.180), encoded by HMPREF1414_RS08580 or WP_001950207.1.
- 13-methyl-tetra-decanoyl-ACP + CoA <=> acyl carrier protein + fa3coa,Iso-C15:0 CoA Isopentadecanoyl-CoA in the cytoplasm. 13-methyl-tetra-decanoyl-ACP[acyl-carrier-protein] transferase (EC 2.3.1.180), encoded by WP_001950207.1 or HMPREF1414_RS08580.
- 12-methyl-tridecanoyl-ACP + CoA <=> acyl carrier protein + fa1coa,Iso-C14:0 CoA Isotetradecanoyl-CoA in the cytoplasm. 12-methyl-tridecanoyl-ACP[acyl-carrier-protein] transferase (EC 2.3.1.180), encoded by HMPREF1414_RS08580 or WP_001950207.1.
- acyl carrier protein + Isovaleryl-CoA <=> 3-methylbutanoyl-ACP,isovaleryl-ACP + CoA in the cytoplasm. 3-methylbutanoyl-CoA[acyl-carrier-protein] transferase (EC 2.3.1.180), encoded by HMPREF1414_RS08580 or WP_001950207.1.
- acyl carrier protein + Malonyl-CoA => CoA + Malonyl-[acyl-carrier protein] in the cytoplasm. Malonyl CoAacyl carrier protein S malonyltransferase, encoded by HMPREF1414_RS08580 or WP_001950207.1.
- CoA + Palmitoyl-ACP (n-C16:0ACP) <=> acyl carrier protein + Palmitoyl-CoA (n-C16:0CoA) in the cytoplasm. hexadecanoyl-ACP[acyl-carrier-protein] transferase (EC 2.3.1.180), encoded by WP_001950207.1 or HMPREF1414_RS08580.
- CoA + Octadecanoyl-ACP (n-C18:0ACP) <=> acyl carrier protein + Stearoyl-CoA (n-C18:0CoA) in the cytoplasm. stearyl-ACP[acyl-carrier-protein] transferase (EC 2.3.1.180), encoded by WP_001950207.1 or HMPREF1414_RS08580.
- CoA + Myristoyl-ACP (n-C14:0ACP) <=> acyl carrier protein + Tetradecanoyl-CoA (n-C14:0CoA) in the cytoplasm. tetradecanoyl-ACP[acyl-carrier-protein] transferase (EC 2.3.1.180), encoded by HMPREF1414_RS08580 or WP_001950207.1.
- 1-tetradecanoyl-sn-glycerol 3-phosphate + Tetradecanoyl-CoA (n-C14:0CoA) => CoA + 1,2-ditetradecanoyl-sn-glycerol 3-phosphate in the cytoplasm. myristoyl-1-acylglycerol-3-phosphate O-acyltransferase (EC 2.3.1.51), encoded by HMPREF1414_RS06100.
- CTP + H+ + 1,2-ditetradecanoyl-sn-glycerol 3-phosphate => CDP-1,2-ditetradecanoylglycerol + Diphosphate in the cytoplasm. CDP-diacylglycerol synthetase (n-C14:0) (EC 2.7.7.41), encoded by WP_001949773.1 or HMPREF1414_RS10070 or HMPREF1414_RS03480.
- CDP-1,2-ditetradecanoylglycerol + H2O => CMP + 2 H+ + 1,2-ditetradecanoyl-sn-glycerol 3-phosphate in the cytoplasm. CDP-Diacylglycerol pyrophostatase (n-C14:0) (EC 3.6.1.26), encoded by HMPREF1414_RS02675.
- CDP-1,2-ditetradecanoylglycerol + Glycerol 3-phosphate => CMP + H+ + Phosphatidylglycerophosphate (ditetradecanoyl, n-C14:0) in the cytoplasm. Phosphatidylglycerol synthase (n-C14:0) (EC 2.7.8.5), encoded by WP_000866199.1 or HMPREF1414_RS0102090.
- H2O + Phosphatidylglycerophosphate (ditetradecanoyl, n-C14:0) => Phosphatidylglycerol (ditetradecanoyl, n-C14:0) + phosphate in the cytoplasm. phosphatidylglycerol phosphate phosphatase (n-C14:0) (EC 3.1.3.27), encoded by WP_001949302.1 or HMPREF1414_RS03345.
- 2 Phosphatidylglycerol (ditetradecanoyl, n-C14:0) <=> cardiolipin (tetratetradecanoyl, n-C14:0) + Glycerol in the cytoplasm. myristoyl-cardiolipin synthase (EC 2.7.8.-), encoded by HMPREF1414_RS03605.
- 2 Phosphatidylglycerol (dihexadecanoyl, n-C16:0) <=> cardiolipin (tetrahexadecanoyl, n-C16:0) + Glycerol in the cytoplasm. palmitoyl-cardiolipin synthase (EC 2.7.8.-), encoded by HMPREF1414_RS03605.
- 2 Phosphatidylglycerol (dioctadecanoyl, n-C18:0) <=> cardiolipin (tetraoctadecanoyl, n-C18:0) + Glycerol in the cytoplasm. stearoyl-cardiolipin synthase (EC 2.7.8.-), encoded by HMPREF1414_RS03605.
- 2 Phosphatidylglycerol (12-methyl-tetradecanoyl, anteiso-C15) <=> cardiolipin (12-methyl-tetradecanoyl, anteiso-C15) + Glycerol in the cytoplasm. anteisopentadecanoyl-cardiolipin synthase (EC 2.7.8.-), encoded by HMPREF1414_RS03605.
- 2 Phosphatidylglycerol (14-methyl-hexadecanoyl, anteiso-C17) <=> cardiolipin (14-methyl-hexadecanoyl, anteiso-C17) + Glycerol in the cytoplasm. anteisoheptadecanoyl-cardiolipin synthase (EC 2.7.8.-), encoded by HMPREF1414_RS03605.
- 2 Phosphatidylglycerol (12-methyltridecanoyl, iso-C14) <=> cardiolipin (12-methyl-tridecanoyl, iso-C14) + Glycerol in the cytoplasm. isotetradecanoyl-cardiolipin synthase (EC 2.7.8.-), encoded by HMPREF1414_RS03605.
- 2 Phosphatidylglycerol (13-methyltetradecanoyl, iso-C15) <=> cardiolipin (13-methyl-tetradecanoyl, iso-C15) + Glycerol in the cytoplasm. isopentadecanoyl-cardiolipin synthase (EC 2.7.8.-), encoded by HMPREF1414_RS03605.
- 2 Phosphatidylglycerol (14-methylpentadecanoyl, iso-C16) <=> cardiolipin (14-methyl-pentadecanoyl, iso-C16) + Glycerol in the cytoplasm. isohexadecanoyl-cardiolipin synthase (EC 2.7.8.-), encoded by HMPREF1414_RS03605.
- 2 Phosphatidylglycerol (15-methyl-hexadecanoyl, iso-C17) <=> cardiolipin (15-methyl-hexadecanoyl, iso-C17) + Glycerol in the cytoplasm. isoheptadecanoyl-cardiolipin synthase (EC 2.7.8.-), encoded by HMPREF1414_RS03605.
- CDP-1,2-ditetradecanoylglycerol + L-serine => CMP + H+ + phosphatidylserine (ditetradecanoyl, n-C14:0) in the cytoplasm. Phosphatidylserine syntase (n-C14:0) (EC 2.7.8.8), encoded by HMPREF1414_RS07070 or WP_001943164.1.
- H+ + phosphatidylserine (ditetradecanoyl, n-C14:0) => CO2 + phosphatidylethanolamine (ditetradecanoyl, n-C14:0) in the cytoplasm. Phosphatidylserine decarboxylase (n-C14:0) (EC 4.1.1.65), encoded by WP_001949460.1.
- 1-octadecanoyl-sn-glycerol 3-phosphate + Stearoyl-CoA (n-C18:0CoA) => CoA + 1,2-dioctadecanoyl-sn-glycerol 3-phosphate in the cytoplasm. stearoyl-1-acylglycerol-3-phosphate O-acyltransferase (EC 2.3.1.51), encoded by HMPREF1414_RS06100.
- CTP + H+ + 1,2-dioctadecanoyl-sn-glycerol 3-phosphate => CDP-1,2-dioctadecanoylglycerol + Diphosphate in the cytoplasm. CDP-diacylglycerol synthetase (n-C18:0) (EC 2.7.7.41), encoded by WP_001949773.1 or HMPREF1414_RS03480 or HMPREF1414_RS10070.
- CDP-1,2-dioctadecanoylglycerol + H2O => CMP + 2 H+ + 1,2-dioctadecanoyl-sn-glycerol 3-phosphate in the cytoplasm. CDP-Diacylglycerol pyrophostatase (n-C18:0) (EC 3.6.1.26), encoded by HMPREF1414_RS02675.
- CDP-1,2-dioctadecanoylglycerol + Glycerol 3-phosphate => CMP + H+ + Phosphatidylglycerophosphate (dioctadecanoyl, n-C18:0) in the cytoplasm. Phosphatidylglycerol synthase (n-C18:0) (EC 2.7.8.5), encoded by HMPREF1414_RS0102090 or WP_000866199.1.
- H2O + Phosphatidylglycerophosphate (dioctadecanoyl, n-C18:0) => Phosphatidylglycerol (dioctadecanoyl, n-C18:0) + phosphate in the cytoplasm. phosphatidylglycerol phosphate phosphatase (n-C18:0) (EC 3.1.3.27), encoded by HMPREF1414_RS03345 or WP_001949302.1.
- CDP-1,2-dioctadecanoylglycerol + L-serine => CMP + H+ + phosphatidylserine (dioctadecanoyl, n-C18:0) in the cytoplasm. Phosphatidylserine syntase (n-C18:0) (EC 2.7.8.8), encoded by WP_001943164.1 or HMPREF1414_RS07070.
- H+ + phosphatidylserine (dioctadecanoyl, n-C18:0) => CO2 + phosphatidylethanolamine (dioctadecanoyl, n-C18:0) in the cytoplasm. Phosphatidylserine decarboxylase (n-C18:0) (EC 4.1.1.65), encoded by WP_001949460.1.
- 1-hexadecanoyl-sn-glycerol 3-phosphate + Palmitoyl-CoA (n-C16:0CoA) => CoA + 1,2-dihexadecanoyl-sn-glycerol 3-phosphate in the cytoplasm. palmitoyl-1-acylglycerol-3-phosphate O-acyltransferase (EC 2.3.1.51), encoded by HMPREF1414_RS06100.
- CTP + H+ + 1,2-dihexadecanoyl-sn-glycerol 3-phosphate => CDP-1,2-dihexadecanoylglycerol + Diphosphate in the cytoplasm. CDP-diacylglycerol synthetase (n-C16:0) (EC 2.7.7.41), encoded by HMPREF1414_RS10070 or HMPREF1414_RS03480 or WP_001949773.1.
- CDP-1,2-dihexadecanoylglycerol + H2O => CMP + 2 H+ + 1,2-dihexadecanoyl-sn-glycerol 3-phosphate in the cytoplasm. CDP-Diacylglycerol pyrophostatase (n-C16:0) (EC 3.6.1.26), encoded by HMPREF1414_RS02675.
- CDP-1,2-dihexadecanoylglycerol + Glycerol 3-phosphate => CMP + H+ + Phosphatidylglycerophosphate (dihexadecanoyl, n-C16:0) in the cytoplasm. Phosphatidylglycerol synthase (n-C16:0) (EC 2.7.8.5), encoded by HMPREF1414_RS0102090 or WP_000866199.1.
- H2O + Phosphatidylglycerophosphate (dihexadecanoyl, n-C16:0) => Phosphatidylglycerol (dihexadecanoyl, n-C16:0) + phosphate in the cytoplasm. phosphatidylglycerol phosphate phosphatase (n-C16:0) (EC 3.1.3.27), encoded by WP_001949302.1 or HMPREF1414_RS03345.
- CDP-1,2-dihexadecanoylglycerol + L-serine => CMP + H+ + phosphatidylserine (dihexadecanoyl, n-C16:0) in the cytoplasm. Phosphatidylserine syntase (n-C16:0) (EC 2.7.8.8), encoded by WP_001943164.1 or HMPREF1414_RS07070.
- H+ + phosphatidylserine (dihexadecanoyl, n-C16:0) => CO2 + phosphatidylethanolamine (dihexadecanoyl, n-C16:0) in the cytoplasm. Phosphatidylserine decarboxylase (n-C16:0) (EC 4.1.1.65), encoded by WP_001949460.1.
- 1-isotetradecanoyl-sn-glycerol 3-phosphate (12-methyl-tridecanoyl, iso-C14) + fa1coa,Iso-C14:0 CoA Isotetradecanoyl-CoA => CoA + H+ + 1,2-diisotetradecanoyl-sn-glycerol 3-phosphate (12-methyl-tridecanoyl, iso-C14) in the cytoplasm. isotetradecanoyl-1-acylglycerol-3-phosphate O-acyltransferase (EC 2.3.1.51), encoded by HMPREF1414_RS06100.
- CTP + H+ + 1,2-diisotetradecanoyl-sn-glycerol 3-phosphate (12-methyl-tridecanoyl, iso-C14) => CDP-1,2-diisotetradecanoylglycerol (12-methyl-tridecanoyl, iso-C14) + Diphosphate in the cytoplasm. isotetradecanoyl-phosphatidate cytidylyltransferase (EC 2.7.7.41), encoded by HMPREF1414_RS03480 or HMPREF1414_RS10070 or WP_001949773.1.
- CDP-1,2-diisotetradecanoylglycerol (12-methyl-tridecanoyl, iso-C14) + Glycerol 3-phosphate => CMP + H+ + Phosphatidylglycerophosphate (12-methyltridecanoyl, iso-C14) in the cytoplasm. isotetradecanoyl-CDPdiacylglycerolsn-glycerol-3-phosphate 3-phosphatidyltransferase (EC 2.7.8.5), encoded by HMPREF1414_RS0102090 or WP_000866199.1.
- H2O + Phosphatidylglycerophosphate (12-methyltridecanoyl, iso-C14) => Phosphatidylglycerol (12-methyltridecanoyl, iso-C14) + phosphate in the cytoplasm. isotetradecanoyl-Phosphatidylglycerophosphate phosphohydrolase (EC 3.1.3.27), encoded by WP_001949302.1 or HMPREF1414_RS03345.
- CDP-1,2-diisotetradecanoylglycerol (12-methyl-tridecanoyl, iso-C14) + L-serine => CMP + H+ + Phosphatidylserine (12-methyl-tridecanoyl, iso-C14) in the cytoplasm. isotetradecanoyl-CDPdiacylglycerol-serine O-phosphatidyltransferase (EC 2.7.8.8), encoded by WP_001943164.1 or HMPREF1414_RS07070.
- H+ + Phosphatidylserine (12-methyl-tridecanoyl, iso-C14) => CO2 + Phosphatidylethanolamine (12-methyl-tridecanoyl, iso-C14) in the cytoplasm. isotetradecanoyl-phosphatidylserine decarboxylase (EC 4.1.1.65), encoded by WP_001949460.1.
- Glycerol 3-phosphate + H+ + fa1coa,Iso-C14:0 CoA Isotetradecanoyl-CoA => 1-isotetradecanoyl-sn-glycerol 3-phosphate (12-methyl-tridecanoyl, iso-C14) + CoA in the cytoplasm. isotetradecanoyl-glycerol-3-phosphate O-acyltransferase (EC 2.3.1.15), encoded by WP_001877123.1 or (HMPREF1414_RS04995 and HMPREF1414_RS03550).
- 1-isopentadecanoyl-sn-glycerol 3-phosphate (13-methyl-tetradecanoyl, iso-C15) + fa3coa,Iso-C15:0 CoA Isopentadecanoyl-CoA => CoA + H+ + 1,2-diisopentadecanoyl-sn-glycerol 3-phosphate (13-methyl-tetradecanoyl, iso-C15) in the cytoplasm. isopentadecanoyl-1-acylglycerol-3-phosphate O-acyltransferase (EC 2.3.1.51), encoded by HMPREF1414_RS06100.
- CTP + H+ + 1,2-diisopentadecanoyl-sn-glycerol 3-phosphate (13-methyl-tetradecanoyl, iso-C15) => CDP-1,2-diisopentadecanoylglycerol (13-methyl-tetradecanoyl, iso-C15) + Diphosphate in the cytoplasm. isopentadecanoyl-phosphatidate cytidylyltransferase (EC 2.7.7.41), encoded by HMPREF1414_RS03480 or HMPREF1414_RS10070 or WP_001949773.1.
- CDP-1,2-diisopentadecanoylglycerol (13-methyl-tetradecanoyl, iso-C15) + Glycerol 3-phosphate => CMP + H+ + Phosphatidylglycerophosphate (13-methyltetradecanoyl, iso-C15) in the cytoplasm. isopentadecanoyl-CDPdiacylglycerolsn-glycerol-3-phosphate 3-phosphatidyltransferase (EC 2.7.8.5), encoded by HMPREF1414_RS0102090 or WP_000866199.1.
- H2O + Phosphatidylglycerophosphate (13-methyltetradecanoyl, iso-C15) => Phosphatidylglycerol (13-methyltetradecanoyl, iso-C15) + phosphate in the cytoplasm. isopentadecanoyl-Phosphatidylglycerophosphate phosphohydrolase (EC 3.1.3.27), encoded by WP_001949302.1 or HMPREF1414_RS03345.
- CDP-1,2-diisopentadecanoylglycerol (13-methyl-tetradecanoyl, iso-C15) + L-serine => CMP + H+ + Phosphatidylserine (13-methyl-tetradecanoyl, iso-C15) in the cytoplasm. isopentadecanoyl-CDPdiacylglycerol-serine O-phosphatidyltransferase (EC 2.7.8.8), encoded by WP_001943164.1 or HMPREF1414_RS07070.
- H+ + Phosphatidylserine (13-methyl-tetradecanoyl, iso-C15) => CO2 + Phosphatidylethanolamine (13-methyl-tetradecanoyl, iso-C15) in the cytoplasm. isopentadecanoyl-phosphatidylserine decarboxylase (EC 4.1.1.65), encoded by WP_001949460.1.
- Glycerol 3-phosphate + H+ + fa3coa,Iso-C15:0 CoA Isopentadecanoyl-CoA => 1-isopentadecanoyl-sn-glycerol 3-phosphate (13-methyl-tetradecanoyl, iso-C15) + CoA in the cytoplasm. isopentadecanoyl-glycerol-3-phosphate O-acyltransferase (EC 2.3.1.15), encoded by WP_001877123.1 or (HMPREF1414_RS04995 and HMPREF1414_RS03550).
- 1-isoheptadecanoyl-sn-glycerol 3-phosphate (15-methyl-hexadecanoyl, iso-C17) + fa11coa, Iso-C17:0 CoA Isoheptadecanoyl-CoA => CoA + 1,2-diisoheptadecanoyl-sn-glycerol 3-phosphate (15-methyl-hexadecanoyl, iso-C17) in the cytoplasm. isoheptadecanoyl-1-acylglycerol-3-phosphate O-acyltransferase (EC 2.3.1.51), encoded by HMPREF1414_RS06100.
- CTP + H+ + 1,2-diisoheptadecanoyl-sn-glycerol 3-phosphate (15-methyl-hexadecanoyl, iso-C17) => CDP-1,2-diisoheptadecanoylglycerol (15-methyl-hexadecanoyl, iso-C17) + Diphosphate in the cytoplasm. isoheptadecanoyl-phosphatidate cytidylyltransferase (EC 2.7.7.41), encoded by WP_001949773.1 or HMPREF1414_RS10070 or HMPREF1414_RS03480.
- CDP-1,2-diisoheptadecanoylglycerol (15-methyl-hexadecanoyl, iso-C17) + Glycerol 3-phosphate => CMP + H+ + Phosphatidylglycerophosphate (15-methyl-hexadecanoyl, iso-C17) in the cytoplasm. isoheptadecanoyl-CDPdiacylglycerolsn-glycerol-3-phosphate 3-phosphatidyltransferase (EC 2.7.8.5), encoded by HMPREF1414_RS0102090 or WP_000866199.1.
- H2O + Phosphatidylglycerophosphate (15-methyl-hexadecanoyl, iso-C17) => Phosphatidylglycerol (15-methyl-hexadecanoyl, iso-C17) + phosphate in the cytoplasm. isoheptadecanoyl-Phosphatidylglycerophosphate phosphohydrolase (EC 3.1.3.27), encoded by HMPREF1414_RS03345 or WP_001949302.1.
- CDP-1,2-diisoheptadecanoylglycerol (15-methyl-hexadecanoyl, iso-C17) + L-serine => CMP + H+ + Phosphatidylserine (15-methyl-hexadecanoyl, iso-C17) in the cytoplasm. isoheptadecanoyl-CDPdiacylglycerol-serine O-phosphatidyltransferase (EC 2.7.8.8), encoded by WP_001943164.1 or HMPREF1414_RS07070.
- H+ + Phosphatidylserine (15-methyl-hexadecanoyl, iso-C17) => CO2 + Phosphatidylethanolamine (15-methyl-hexadecanoyl, iso-C17) in the cytoplasm. isoheptadecanoyl-phosphatidylserine decarboxylase (EC 4.1.1.65), encoded by WP_001949460.1.
- Glycerol 3-phosphate + fa11coa, Iso-C17:0 CoA Isoheptadecanoyl-CoA => 1-isoheptadecanoyl-sn-glycerol 3-phosphate (15-methyl-hexadecanoyl, iso-C17) + CoA in the cytoplasm. isoheptadecanoyl-glycerol-3-phosphate O-acyltransferase (EC 2.3.1.15), encoded by WP_001877123.1 or (HMPREF1414_RS04995 and HMPREF1414_RS03550).
- 1-isohexadecanoyl-sn-glycerol 3-phosphate (14-methyl-pentadecanoyl, iso-C16) + fa6coa,Iso-C16:0 CoA Isohexadecanoyl-CoA => CoA + H+ + 1,2-diisohexadecanoyl-sn-glycerol 3-phosphate (14-methyl-pentadecanoyl, iso-C16) in the cytoplasm. isohexadecanoyl-1-acylglycerol-3-phosphate O-acyltransferase (EC 2.3.1.51), encoded by HMPREF1414_RS06100.
- CTP + H+ + 1,2-diisohexadecanoyl-sn-glycerol 3-phosphate (14-methyl-pentadecanoyl, iso-C16) => CDP-1,2-diisohexadecanoylglycerol (14-methyl-pentadecanoyl, iso-C16) + Diphosphate in the cytoplasm. isohexadecanoyl-phosphatidate cytidylyltransferase (EC 2.7.7.41), encoded by HMPREF1414_RS10070 or HMPREF1414_RS03480 or WP_001949773.1.
- CDP-1,2-diisohexadecanoylglycerol (14-methyl-pentadecanoyl, iso-C16) + Glycerol 3-phosphate => CMP + H+ + Phosphatidylglycerophosphate (14-methylpentadecanoyl, iso-C16) in the cytoplasm. isohexadecanoyl-CDPdiacylglycerolsn-glycerol-3-phosphate 3-phosphatidyltransferase (EC 2.7.8.5), encoded by HMPREF1414_RS0102090 or WP_000866199.1.
- H2O + Phosphatidylglycerophosphate (14-methylpentadecanoyl, iso-C16) => Phosphatidylglycerol (14-methylpentadecanoyl, iso-C16) + phosphate in the cytoplasm. isohexadecanoyl-Phosphatidylglycerophosphate phosphohydrolase (EC 3.1.3.27), encoded by WP_001949302.1 or HMPREF1414_RS03345.
- CDP-1,2-diisohexadecanoylglycerol (14-methyl-pentadecanoyl, iso-C16) + L-serine => CMP + H+ + Phosphatidylserine (14-methyl-pentadecanoyl, iso-C16) in the cytoplasm. isohexadecanoyl-CDPdiacylglycerol-serine O-phosphatidyltransferase (EC 2.7.8.8), encoded by WP_001943164.1 or HMPREF1414_RS07070.
- H+ + Phosphatidylserine (14-methyl-pentadecanoyl, iso-C16) => CO2 + Phosphatidylethanolamine (14-methyl-pentadecanoyl, iso-C16) in the cytoplasm. isohexadecanoyl-phosphatidylserine decarboxylase (EC 4.1.1.65), encoded by WP_001949460.1.
- Glycerol 3-phosphate + H+ + fa6coa,Iso-C16:0 CoA Isohexadecanoyl-CoA => 1-isohexadecanoyl-sn-glycerol 3-phosphate (14-methyl-pentadecanoyl, iso-C16) + CoA in the cytoplasm. isohexadecanoyl-glycerol-3-phosphate O-acyltransferase (EC 2.3.1.15), encoded by WP_001877123.1 or (HMPREF1414_RS03550 and HMPREF1414_RS04995).
- 1-anteisopentadecanoyl-sn-glycerol 3-phosphate (12-methyl-tetradecanoyl, anteiso-C15) + fa4coa,Anteiso-C15:0 CoA Anteisopentadecanoyl-CoA => CoA + H+ + 1,2-dianteisopentadecanoyl-sn-glycerol 3-phosphate (12-methyl-tetradecanoyl, anteiso-C15) in the cytoplasm. anteisopentadecanoyl-1-acylglycerol-3-phosphate O-acyltransferase (EC 2.3.1.51), encoded by HMPREF1414_RS06100.
- CTP + H+ + 1,2-dianteisopentadecanoyl-sn-glycerol 3-phosphate (12-methyl-tetradecanoyl, anteiso-C15) => CDP-1,2-dianteisopentadecanoylglycerol (12-methyl-tetradecanoyl, anteiso-C15) + Diphosphate in the cytoplasm. anteisopentadecanoyl-phosphatidate cytidylyltransferase (EC 2.7.7.41), encoded by WP_001949773.1 or HMPREF1414_RS03480 or HMPREF1414_RS10070.